KBase model GCF_000014345.1: Amino sugar and nucleotide sugar metabolism
Organism: Rickettsia canadensis str. McKiel
7 reactions and 4 genes.
The model file names no subsystems; reactions are grouped by the subsystem or pathway that their identifiers have in BiGG, VMH, KEGG or MetaCyc, so a group may be only a fragment of its pathway.

reaction | equation | compartment | EC | gene rule | PMID
UDP-N-acetylmuramate:NADP+ oxidoreductase | NADP + UDP-MurNAc <-> NADPH + H+ + UDP-N-acetylglucosamine enolpyruvate | cytosol | 1.1.1.158, 1.3.1.98 | A1E_RS01325 | -
Phosphoenolpyruvate:UDP-N-acetyl-D-glucosamine 1-carboxyvinyl-transferase | UDP-N-acetylglucosamine + Phosphoenolpyruvate <-> Phosphate + UDP-N-acetylglucosamine enolpyruvate | cytosol | 2.5.1.7 | A1E_RS01830 | -
D-Glucosamine 1-phosphate 1,6-phosphomutase | D-Glucosamine phosphate -> D-Glucosamine1-phosphate | cytosol | 5.4.2.10 | - | -
Acetyl-CoA:D-glucosamine-1-phosphate N-acetyltransferase | Acetyl-CoA + D-Glucosamine1-phosphate -> CoA + H+ + N-Acetyl-D-glucosamine1-phosphate | cytosol | 2.3.1.157 | A1E_RS02340 | -
UTP:N-acetyl-alpha-D-glucosamine-1-phosphate uridylyltransferase | UTP + N-Acetyl-D-glucosamine1-phosphate <-> PPi + UDP-N-acetylglucosamine | cytosol | 2.7.7.23 | A1E_RS02340 | -
UDP-N-acetyl-D-glucosamine 2-epimerase | H2O + UDP-N-acetylglucosamine -> UDP + N-Acetyl-D-mannosamine | cytosol | 3.2.1.183, 5.1.3.14 | A1E_RS03405 | -
UDP-N-acetyl-D-glucosamine 2-epimerase | UDP-N-acetylglucosamine <-> UDP-N-acetyl-D-mannosamine | cytosol | 5.1.3.14 | A1E_RS03405 | -